O-glycan degradation in Escherichia coli KTE123
Subsystem of AGORA2 Escherichia coli KTE123, a genome-scale metabolic model of Escherichia coli KTE123, version 2.01. It holds 5 reactions and 3 genes.

1. GD1b synthase (GD1BS)
   CMP-N-acetyl-beta-neuraminate(2-) + ganglioside GM1 <-> CMP + GD1b + H+  (cytosol)
   Genes: A1YA_RS11425 or WP_000347226.1

2. GD2 synthase (GD2S)
   N-Acetyl-D-galactosaminyl-1,4-beta-N-acetylneuraminyl-2,3-alpha-D- galactosyl-1,4-beta-D-glucosylceramide + CMP-N-acetyl-beta-neuraminate(2-) <-> CMP + GD2 + H+  (cytosol)
   Genes: WP_000347226.1 or A1YA_RS11425

3. GQ1 synthase (GQ1S)
   CMP-N-acetyl-beta-neuraminate(2-) + GT1a <-> CMP + GQ1 + H+  (cytosol)
   Genes: WP_000347226.1 or A1YA_RS11425

4. GT1b synthase (GT1BS)
   CMP-N-acetyl-beta-neuraminate(2-) + N-acetylneuraminosyl-D-galactosyl-N-acetyl-D-galactosaminyl-(N-acetylneuraminosyl)-D-galactosyl-D-glucosylceramide dianion <-> CMP + GT1b + H+  (cytosol)
   Genes: A1YA_RS11425 or WP_000347226.1

5. Sialidase, Cytosol (Neu2) (NEU23)
   GT1b + H2O -> N-acetylneuraminate + GD1b  (cytosol)
   Genes: WP_000871492.1